One subsystem of blankName (saracardoso/Metabolic_Models), a genome-scale metabolic model of Homo sapiens: 37 reactions and 46 genes.

reaction | equation | compartment | EC | gene rule | PMID
MAR04239 | 2-oxoadipate + CoA + NAD+ => CO2 + glutaryl-CoA + NADH | mitochondria | 1.2.4.2 | DLD and OGDH and DLST | 10676873 Closed in the default model.
Acyl Coenzyme A Dehydrogenase for Glutaryl Coenzyme A, Forming Trans-Delta-2-Glutaryl Coenzyme A | FAD + glutaryl-CoA => FADH2 + Trans-Delta-2-Glutaryl Coenzyme A | mitochondria | - | - | 16573641, 18348873, 16111821
Acyl Coenzyme A Dehydrogenase for Glutaryl Coenzyme A, Forming 3-Hydroxy-Glutaryl Coenzyme A | H2O + Trans-Delta-2-Glutaryl Coenzyme A => 3-Hydroxy-Glutaryl Coenzyme A | mitochondria | - | - | 16573641, 18348873, 16111821
Formation of 3-Hydroxy-Glutarate | H2O + 3-Hydroxy-Glutaryl Coenzyme A => CoA + H+ + 3-Hydroxy-Glutarate | mitochondria | - | - | 16573641, 18348873, 16111821
Formation of Glutaconyl Coenzyme A | FAD + glutaryl-CoA => FADH2 + Glutaconyl Coenzyme A | mitochondria | - | - | 16573641, 18348873, 16111821, 15922108 Closed in the default model.
Formation of Glutaconic Acid | H2O + Glutaconyl Coenzyme A => CoA + H+ + Glutaconate | mitochondria | - | - | 16573641, 18348873, 16111821, 15922108 Closed in the default model.
MAR04596 | 2-oxoadipate + glutamate <=> AKG + L-2-aminoadipate | cytosol | 2.6.1.39 | AADAT | 8087205
MAR06979 | AKG + N6,N6,N6-trimethyl-L-lysine + O2 => 3-hydroxy-N6,N6,N6-trimethyl-L-lysine + CO2 + succinate | cytosol | 1.14.11.8 | TMLHE | -
MAR06980 | 3-hydroxy-N6,N6,N6-trimethyl-L-lysine + H+ => 4-trimethylammoniobutanal + glycine | cytosol | 2.1.2.1 | SHMT2 | -
MAR06981 | 4-trimethylammoniobutanal + H2O + NAD+ => gamma-butyrobetaine + 2 H+ + NADH | cytosol | 1.2.1.47 | ALDH9A1 | -
MAR06982 | AKG + gamma-butyrobetaine + O2 => CO2 + L-carnitine + succinate | cytosol | 1.4.11.1 | BBOX1 | - Closed in the default model.
MAR04599 | 2-oxoadipate + H+ + lipoamide => CO2 + S-glutaryldihydrolipoamide | mitochondria | 1.2.4.2 | OGDH or DHTKD1 or OGDHL | 10676873
MAR06415 | CoA + S-glutaryldihydrolipoamide => dihydrolipoamide + glutaryl-CoA | mitochondria | 2.3.1.61 | DLST | 9620315
MAR04740 | 1-piperideine-6-carboxylate + H+ + H2O => 2-aminoadipate 6-semialdehyde | cytosol | 1.14.17.1 | - | 3443096, 3443096, 7759508, 7759508, 9763470, 3443096, 7759508, 3443096, 9763470, 7759508, 3443096, 9763470, 7759508, 9763470, 3443096, 9763470, 7759508, 3443096, 3443096, 9763470, 7759508, 9763470, 7759508, 3443096, 9763470, 7759508, 3443096, 9763470, 7759508, 9763470 Closed in the default model.
MAR04737 | 2-aminoadipate 6-semialdehyde + H2O + NAD+ => 2 H+ + L-2-aminoadipate + NADH | cytosol | 1.2.1.31 | ALDH7A1 | 2160277
MAR08017 | H2O + lysine + O2 => 6-amino-2-oxohexanoate + H+ + H2O2 + NH3 | peroxisome | - | - | -
MAR08018 | 6-amino-2-oxohexanoate => delta1-piperideine-2-carboxylate + H2O | peroxisome | - | - | -
MAR08019 | delta1-piperideine-2-carboxylate + H+ + NADH => L-pipecolate + NAD+ | peroxisome | - | - | -
MAR08021 | L-pipecolate + O2 => 1-piperideine-6-carboxylate + H+ + H2O2 | peroxisome | 1.5.3.1, 1.5.3.7 | PIPOX | - Closed in the default model.
MAR08025 | [protein]-L-lysine + SAM => H+ + histone-N6-methyl-L-lysine + SAH | nucleus | 2.1.1.43 | (KMT2C and KMT2B) or (KMT2C and KMT2D) or KMT2E or SETD1A or SUV39H1 or DOT1L or EZH2 or EZH1 or NSD2 or KMT5B or ASH1L or KMT2A or KMT5C or SETDB2 or SETD1B or SETDB1 or SETD7 or NSD3 or SUV39H2 or NSD1 or SETMAR or EHMT1 or SETD2 or KMT5A or EHMT2 | -
MAR08026 | histone-N6-methyl-L-lysine + SAM => [protein]-N6,N6-dimethyl-L-lysine + H+ + SAH | nucleus | 2.1.1.43 | (KMT2C and KMT2B) or (KMT2C and KMT2D) or KMT2E or SETD1A or SUV39H1 or DOT1L or EZH2 or EZH1 or NSD2 or KMT5B or ASH1L or KMT2A or KMT5C or SETDB2 or SETD1B or SETDB1 or SETD7 or NSD3 or SUV39H2 or NSD1 or SETMAR or EHMT1 or SETD2 or KMT5A or EHMT2 | -
MAR08027 | [protein]-N6,N6-dimethyl-L-lysine + SAM => [protein]-N6,N6,N6-trimethyl-L-lysine + H+ + SAH | nucleus | 2.1.1.43 | (KMT2C and KMT2B) or (KMT2C and KMT2D) or KMT2E or SETD1A or SUV39H1 or DOT1L or EZH2 or EZH1 or NSD2 or KMT5B or ASH1L or KMT2A or KMT5C or SETDB2 or SETD1B or SETDB1 or SETD7 or NSD3 or SUV39H2 or NSD1 or SETMAR or EHMT1 or SETD2 or KMT5A or EHMT2 | -
MAR08029 | [protein]-N6,N6,N6-trimethyl-L-lysine + H2O => H+ + N6,N6,N6-trimethyl-L-lysine + [protein] | endoplasmic reticulum | 3.4.21.89, 3.4.-.- | SPCS1 and SPCS2 and SPCS3 and SEC11A and SEC11C | -
Hydroxylation of 2-Oxoadipate | 2-oxoadipate + H+ + NADH => NAD+ + 2-Hydroxyadipic Acid | cytosol | 1.1.1.172 | - | 21962087 Closed in the default model.
Hydrolysis of Acetyl-Lysine | H2O + Acetyl-L-Lysine => acetate + lysine | cytosol | 3.5.1.17 | - | 21962087 Closed in the default model.
MAR06974 | [protein] + lysine => [protein]-L-lysine + H2O | cytosol | - | - | -
MAR06975 | [protein]-L-lysine + SAM => [protein]-N6-methyl-L-lysine + H+ + SAH | cytosol | 2.1.1.43 | (KMT2C and KMT2B) or (KMT2C and KMT2D) or KMT2E or SETD1A or SUV39H1 or DOT1L or NSD2 or KMT5B or ASH1L or KMT2A or KMT5C or SETDB2 or SETD1B or SETDB1 or SETD7 or NSD3 or SUV39H2 or NSD1 or SETMAR or EHMT1 or SETD2 or KMT5A or SMYD3 or EHMT2 | -
MAR06976 | [protein]-N6-methyl-L-lysine + SAM => [protein]-N6,N6-dimethyl-L-lysine + H+ + SAH | cytosol | 2.1.1.43 | (KMT2C and KMT2B) or (KMT2C and KMT2D) or KMT2E or SETD1A or SUV39H1 or DOT1L or NSD2 or KMT5B or ASH1L or KMT2A or KMT5C or SETDB2 or SETD1B or SETDB1 or SETD7 or NSD3 or SUV39H2 or NSD1 or SETMAR or EHMT1 or SETD2 or KMT5A or SMYD3 or EHMT2 | -
MAR06977 | [protein]-N6,N6-dimethyl-L-lysine + SAM => [protein]-N6,N6,N6-trimethyl-L-lysine + H+ + SAH | cytosol | 2.1.1.43 | (KMT2C and KMT2B) or (KMT2C and KMT2D) or KMT2E or SETD1A or SUV39H1 or DOT1L or NSD2 or KMT5B or ASH1L or KMT2A or KMT5C or SETDB2 or SETD1B or SETDB1 or SETD7 or NSD3 or SUV39H2 or NSD1 or SETMAR or EHMT1 or SETD2 or KMT5A or SMYD3 or EHMT2 | -
MAR06978 | [protein]-N6,N6,N6-trimethyl-L-lysine + H2O => [protein] + H+ + N6,N6,N6-trimethyl-L-lysine | cytosol | 3.4.21.89, 3.4.-.- | SPCS1 and SPCS2 and SPCS3 and SEC11A and SEC11C | -
Formation of Homocitrulline | carbamoyl-phosphate + lysine <=> H+ + Pi + Homocitrulline | cytosol | 2.1.3.8 | - | 21962087
Acetylation of Lysine | acetyl-CoA + lysine => CoA + H+ + Acetyl-L-Lysine | mitochondria | - | - | 21962087 Closed in the default model.
MAR04288 | AKG + H+ + lysine + NADPH => H2O + NADP+ + saccharopine | mitochondria | 1.5.1.8 | AASS | - Closed in the default model.
MAR04667 | H2O + NAD+ + saccharopine => 2-aminoadipate 6-semialdehyde + glutamate + H+ + NADH | mitochondria | 1.5.1.9 | AASS or SCCPDH | 235294, 4774398 Closed in the default model.
MAR04739 | 2-aminoadipate 6-semialdehyde + H2O + NAD+ => 2 H+ + L-2-aminoadipate + NADH | mitochondria | 1.2.1.31 | ALDH7A1 | - Closed in the default model.
MAR04597 | 2-oxoadipate + glutamate => AKG + L-2-aminoadipate | mitochondria | 2.6.1.39 | AADAT | 8087205 Closed in the default model.
MAR04668 | H2O + NADP+ + saccharopine => 2-aminoadipate 6-semialdehyde + glutamate + H+ + NADPH | mitochondria | 1.5.1.10 | AASS | 2117549 Closed in the default model.

Subsystem: Lysine metabolism